One subsystem of 1298594.4 (emmamglass/ProbioticsAndWomensHealth), a genome-scale metabolic model of Veillonella denticariosi JCM 15641: 11 reactions and 10 genes.
The model file names no subsystems; reactions are grouped by the subsystem or pathway that their identifiers have in BiGG, VMH, KEGG or MetaCyc, so a group may be only a fragment of its pathway.
Gene identifiers with a prefix, such as azz:DEW08_08080, appear to be sequence matches in KEGG and can belong to other species.

reaction | equation | compartment | EC | gene rule | PMID
Cdp-Me Kinase | 4--cytidine5-diphospho-2-C-methyl-D-erythritol + ATP <=> 2-phospho-4--cytidine5-diphospho-2-C-methyl-D-erythritol + ADP + H+ | cytosol | 2.7.1.148 | vrm:44547418_01648 | -
1-Deoxy-D-xylulose-5-phosphate isomeroreductase | 2-C-methyl-D-erythritol4-phosphate + NADP <=> 1-deoxy-D-xylulose5-phosphate + NADPH + H+ | cytosol | 1.1.1.267 | vrm:44547418_00879 | -
(E)-4-hydroxy-3-methylbut-2-en-1-yl-diphosphate:oxidized ferredoxin | 2-C-methyl-D-erythritol2-4-cyclodiphosphate + 2 H+ + 2 Reducedferredoxin <=> H2O + 1-Hydroxy-2-methyl-2-butenyl 4-diphosphate + 2 Oxidizedferredoxin | cytosol | 1.17.7.1 | azz:DEW08_08080 or vrm:44547418_00881 | -
(E)-4-hydroxy-3-methylbut-2-en-1-yl diphosphate reductase | 1-Hydroxy-2-methyl-2-butenyl 4-diphosphate + NADH + H+ => H2O + NAD + DMAPP | cytosol | 1.17.1.2 | tfr:BR63_04245 or piv:NCTC13079_00754 | -
(2E,6E)-farnesyl diphosphate synthetase | DMAPP + Isopentenyldiphosphate => PPi + H+ + Geranyldiphosphate | cytosol | 2.5.1.1 | vrm:44547418_00938 | -
(2E,6E)-farnesyl diphosphate synthase | Geranyldiphosphate + Isopentenyldiphosphate => Farnesyldiphosphate + PPi + H+ | cytosol | 2.5.1.10 | vrm:44547418_00938 | -
Trans,Trans-Farnesyl-Diphosphate:Isopentenyl-Diphosphate Farnesyltranstransferase | Isopentenyldiphosphate + Farnesyldiphosphate => Geranylgeranyl diphosphate + PPi + H+ | cytosol | 2.5.1.29 | vrm:44547418_00938 | -
(2E,6E)-Farnesyl-Diphosphate:Isopentenyl-Diphosphate Farnesyltranstransferase (Adding 5 Isopentenyl Units) | 5 Isopentenyldiphosphate + Farnesyldiphosphate => 5 PPi + 5 H+ + Farnesylfarnesylgeraniol | cytosol | 2.5.1.90 | vpr:Vpar_1254 | -
(E)-4-hydroxy-3-methylbut-2-en-1-yl diphosphate reductase | NADPH + H+ + 1-Hydroxy-2-methyl-2-butenyl 4-diphosphate => H2O + NADP + Isopentenyldiphosphate | cytosol | 1.17.1.2 | tfr:BR63_04245 or piv:NCTC13079_00754 | -
Di-Trans,Poly-Cis-Decaprenyl-Diphosphate:Isopentenyl-Diphosphate | 7 Isopentenyldiphosphate + trans,trans,cis-Geranylgeranyl diphosphate => Bactoprenyl diphosphate + 7 PPi + 7 H+ | cytosol | 2.5.1.31 | vrm:44547418_00877 | -
2-C-methyl-D-erythritol 2,4-cyclodiphosphate synthase | CMP + 2-C-methyl-D-erythritol2-4-cyclodiphosphate => 2-phospho-4--cytidine5-diphospho-2-C-methyl-D-erythritol | cytosol | 4.6.1.12 | vrm:44547418_01030 | -

Subsystem: Terpenoid backbone biosynthesis